One subsystem of 160422_test (tlawrence3/Tasmanian-Devil), a genome-scale metabolic model of Saccharomyces cerevisiae S288C: 7 reactions and 6 genes.
The model file names no subsystems; reactions are grouped by the subsystem or pathway that their identifiers have in BiGG, VMH, KEGG or MetaCyc, so a group may be only a fragment of its pathway.

1. Glycine hydroxymethyltransferase  reversible  mitochondrial, EC 2.1.2.1
   L_Serine + 5 6 7 8 Tetrahydrofolate ⇌ Glycine + H2O + 5 10 Methylenetetrahydrofolate  (mitochondrion)
   Genes: SHM1

2. 5 aminolevulinate synthase, EC 2.3.1.37
   Glycine + H + Succinyl_CoA → 5 Amino 4 oxopentanoate + CO2 + Coenzyme_A  (mitochondrion)
   Genes: HEM1

3. Glycine cleavage complex  lipoamide   mitochondrial, EC 1.4.4.2
   Glycine + H + Lipoamide ⇌ S_aminomethyldihydrolipoamide + CO2  (mitochondrion)
   Genes: GCV1 and GCV2 and GCV3 and LPD1

4. Glycine cleavage system  lipoamide  irreversible  mitochondrial, EC 2.1.2.10
   S_aminomethyldihydrolipoamide + 5 6 7 8 Tetrahydrofolate → Dihydrolipoamide + 5 10 Methylenetetrahydrofolate + Ammonium  (mitochondrion)
   Genes: GCV1 and GCV2 and GCV3 and LPD1

5. Glycine cleavage complex  lipoylprotein   mitochondrial, EC 1.4.4.2
   Glycine + H + Lipoylprotein ⇌ S_Aminomethyldihydrolipoylprotein + CO2  (mitochondrion)
   Genes: GCV1 and GCV2 and GCV3 and LPD1

6. Glycine cleavage complex  lipoylprotein  irreversible  mitochondrial, EC 2.1.2.10
   S_Aminomethyldihydrolipoylprotein + 5 6 7 8 Tetrahydrofolate → Dihydrolipolprotein + 5 10 Methylenetetrahydrofolate + Ammonium  (mitochondrion)
   Genes: GCV1 and GCV2 and GCV3 and LPD1

7. Glycine cleavage complex  lipoylprotein   mitochondrial, EC 1.8.1.4
   Dihydrolipolprotein + Nicotinamide adenine dinucleotide ⇌ H + Lipoylprotein + Nicotinamide adenine dinucleotide reduced  (mitochondrion)
   Genes: GCV1 and GCV2 and GCV3 and LPD1

Genes: HEM1, GCV1, GCV2, GCV3, LPD1, SHM1

Subsystem: Glycine, serine and threonine metabolism